reduced_model (LewisLabUCSD/iCHO3K): TRANSPORT, LYSOSOMAL
Organism: an organism or community that the file does not name
35 reactions and 23 genes.

1. V-type ATPase, H+ transporting, lysosomal (ATPasel), EC 3.6.3.14
   3 proton [cytosol] + H2O [cytosol] + ATP(4-) [cytosol] → ADP(3-) [cytosol] + hydrogenphosphate [cytosol] + 4 proton [lysosome]
   Genes: (100769769 and 100754687 and 100772184 and 100769759 and 100758035 or 100769769 and 100754687 and 100772184 and 100769759 and 100762360 or 100754687 and 100772184 and 100769759 and 100756648 and 100758035 or 100754687 and 100772184 and 100769759 and 100756648 and 100762360 or 100754687 and 100772184 and 100769759 and 100769769 and 100758035 or 100754687 and 100772184 and 100769759 and 100755303 and 100762360 or 100754687 and 100772184 and 100769759 and 100758035 and 100769769 or 100754687 and 100772184 and 100769759 and 100762360 and 100766909 or 100754687 and 100772184 and 100769759 and 100755303 and 100758035 or 100754687 and 100772184 and 100769759 and 100769769 and 100762360 or 100754687 and 100772184 and 100769759 and 100758035 and 100766909 or 100754687 and 100772184 and 100769759 and 100762360 and 100769769 or 100754687 and 100772184 and 100769759 and 100755303 and 100758035 or 100754687 and 100772184 and 100769759 and 100755303 and 100762360) and (100762500 and 100752884 and 100755187 and 100763093 and 100768315 and 100754134 and 100774299 and 100774665 or 100762500 and 100752884 and 100763970 and 100763093 and 100756094 and 100765179 and 100754134 and 100768315 or 100762500 and 100754134 and 100752884 and 100765359 and 100765179 and 100768315 and 100774665 and 100773930 or 100762500 and 100752884 and 100763093 and 100765359 and 100768315 and 100765179 and 100754134 and 100774665 or 100762500 and 100752884 and 100765359 and 100754134 and 100755187 and 100773930 and 100768315 and 100774665 or 100762500 and 100754134 and 100752884 and 100765359 and 100755187 and 100768315 and 100773930 and 100774665 or 100762500 and 100754134 and 100752884 and 100763970 and 100755187 and 100756094 and 100768315 and 100773930 or 100762500 and 100752884 and 100763093 and 100765179 and 100763970 and 100754134 and 100768315 and 100774665 or 100762500 and 100752884 and 100763970 and 100755187 and 100756094 and 100768315 and 100754134 and 100773930 or 100762500 and 100752884 and 100754134 and 100755187 and 100763093 and 100765359 and 100756094 and 100768315 or 100762500 and 100752884 and 100765359 and 100773930 and 100768315 and 100765179 and 100754134 and 100774665 or 100762500 and 100754134 and 100752884 and 100768315 and 100765179 and 100774299 and 100773930 and 100774665 or 100762500 and 100754134 and 100752884 and 100765359 and 100763093 and 100756094 and 100765179 and 100768315 or 100762500 and 100752884 and 100765359 and 100756094 and 100755187 and 100773930 and 100768315 and 100754134 or 100762500 and 100752884 and 100765179 and 100763970 and 100754134 and 100768315 and 100774665 and 100773930 or 100762500 and 100754134 and 100752884 and 100765359 and 100765179 and 100773930 and 100768315 and 100774665 or 100762500 and 100752884 and 100754134 and 100755187 and 100756094 and 100768315 and 100763970 and 100773930 or 100762500 and 100754134 and 100752884 and 100765359 and 100755187 and 100773930 and 100756094 and 100768315 or 100762500 and 100752884 and 100755187 and 100768315 and 100754134 and 100763970 and 100773930 and 100774665 or 100762500 and 100754134 and 100752884 and 100765359 and 100756094 and 100765179 and 100773930 and 100768315 or 100762500 and 100752884 and 100765359 and 100765179 and 100754134 and 100768315 and 100774665 and 100773930 or 100762500 and 100754134 and 100752884 and 100756094 and 100768315 and 100765179 and 100774299 and 100773930 or 100762500 and 100754134 and 100752884 and 100765359 and 100756094 and 100765179 and 100773930 and 100768315 or 100762500 and 100752884 and 100763970 and 100763093 and 100756094 and 100768315 and 100765179 and 100754134 or 100762500 and 100752884 and 100763093 and 100756094 and 100765179 and 100763970 and 100754134 and 100768315 or 100762500 and 100752884 and 100765359 and 100756094 and 100754134 and 100755187 and 100768315 and 100773930 or 100762500 and 100754134 and 100752884 and 100763970 and 100755187 and 100773930 and 100768315 and 100774665 or 100762500 and 100754134 and 100752884 and 100763970 and 100765179 and 100768315 and 100774665 and 100773930 or 100762500 and 100752884 and 100763970 and 100755187 and 100768315 and 100754134 and 100773930 and 100774665 or 100762500 and 100754134 and 100752884 and 100756094 and 100765179 and 100763970 and 100773930 and 100768315 or 100762500 and 100752884 and 100765179 and 100763970 and 100754134 and 100773930 and 100768315 and 100774665 or 100762500 and 100752884 and 100763093 and 100765359 and 100756094 and 100765179 and 100754134 and 100768315 or 100762500 and 100754134 and 100752884 and 100763970 and 100755187 and 100763093 and 100768315 and 100774665 or 100762500 and 100754134 and 100752884 and 100763093 and 100768315 and 100765179 and 100774299 and 100774665 or 100762500 and 100752884 and 100773930 and 100765359 and 100768315 and 100765179 and 100754134 and 100774665 or 100762500 and 100752884 and 100763970 and 100756094 and 100765179 and 100754134 and 100773930 and 100768315 or 100762500 and 100754134 and 100752884 and 100755187 and 100765359 and 100756094 and 100768315 and 100773930 or 100762500 and 100752884 and 100754134 and 100763970 and 100755187 and 100763093 and 100768315 and 100774665 or 100762500 and 100754134 and 100752884 and 100755187 and 100773930 and 100768315 and 100763970 and 100774665 or 100762500 and 100754134 and 100752884 and 100765359 and 100765179 and 100773930 and 100768315 and 100774665 or 100762500 and 100752884 and 100765359 and 100754134 and 100755187 and 100768315 and 100774665 and 100773930 or 100762500 and 100752884 and 100765359 and 100755187 and 100773930 and 100768315 and 100754134 and 100774665 or 100762500 and 100752884 and 100765359 and 100765179 and 100754134 and 100768315 and 100774665 and 100773930 or 100762500 and 100752884 and 100763970 and 100755187 and 100773930 and 100768315 and 100754134 and 100774665 or 100762500 and 100752884 and 100763970 and 100765179 and 100754134 and 100773930 and 100768315 and 100774665 or 100762500 and 100752884 and 100755187 and 100773930 and 100768315 and 100754134 and 100774299 and 100774665 or 100762500 and 100752884 and 100765359 and 100756094 and 100754134 and 100755187 and 100773930 and 100768315 or 100762500 and 100752884 and 100755187 and 100763093 and 100768315 and 100754134 and 100763970 and 100774665 or 100762500 and 100754134 and 100752884 and 100755187 and 100763093 and 100768315 and 100774299 and 100774665 or 100762500 and 100752884 and 100763970 and 100756094 and 100765179 and 100754134 and 100768315 and 100773930 or 100762500 and 100752884 and 100754134 and 100763970 and 100755187 and 100756094 and 100768315 and 100773930 or 100762500 and 100752884 and 100754134 and 100755187 and 100768315 and 100763970 and 100773930 and 100774665 or 100762500 and 100752884 and 100768315 and 100765179 and 100754134 and 100774299 and 100773930 and 100774665 or 100762500 and 100752884 and 100765359 and 100756094 and 100765179 and 100754134 and 100773930 and 100768315 or 100762500 and 100752884 and 100754134 and 100763970 and 100755187 and 100773930 and 100756094 and 100768315 or 100762500 and 100754134 and 100752884 and 100755187 and 100763093 and 100765359 and 100768315 and 100774665 or 100762500 and 100752884 and 100765359 and 100756094 and 100754134 and 100755187 and 100768315 and 100773930 or 100762500 and 100752884 and 100763093 and 100768315 and 100765179 and 100754134 and 100774299 and 100774665 or 100762500 and 100754134 and 100752884 and 100755187 and 100773930 and 100768315 and 100774299 and 100774665 or 100762500 and 100754134 and 100752884 and 100756094 and 100763970 and 100755187 and 100773930 and 100768315 or 100762500 and 100754134 and 100752884 and 100773930 and 100756094 and 100768315 and 100765179 and 100774299 or 100762500 and 100752884 and 100755187 and 100763093 and 100756094 and 100768315 and 100754134 and 100763970 or 100762500 and 100754134 and 100752884 and 100765359 and 100756094 and 100765179 and 100768315 and 100773930 or 100762500 and 100754134 and 100752884 and 100763093 and 100756094 and 100768315 and 100765179 and 100774299 or 100762500 and 100752884 and 100754134 and 100755187 and 100763093 and 100768315 and 100763970 and 100774665 or 100762500 and 100752884 and 100763093 and 100768315 and 100765179 and 100754134 and 100763970 and 100774665 or 100762500 and 100752884 and 100765359 and 100754134 and 100755187 and 100768315 and 100774665 and 100773930 or 100762500 and 100752884 and 100765359 and 100754134 and 100755187 and 100763093 and 100768315 and 100774665 or 100762500 and 100752884 and 100763970 and 100763093 and 100768315 and 100765179 and 100754134 and 100774665 or 100762500 and 100752884 and 100755187 and 100773930 and 100768315 and 100754134 and 100763970 and 100774665 or 100762500 and 100754134 and 100752884 and 100763970 and 100756094 and 100765179 and 100773930 and 100768315 or 100762500 and 100752884 and 100754134 and 100763093 and 100756094 and 100768315 and 100765179 and 100774299 or 100762500 and 100754134 and 100752884 and 100765179 and 100763970 and 100768315 and 100774665 and 100773930 or 100762500 and 100754134 and 100752884 and 100763093 and 100765179 and 100763970 and 100768315 and 100774665 or 100762500 and 100752884 and 100756094 and 100774299 and 100754134 and 100755187 and 100773930 and 100768315 or 100762500 and 100754134 and 100752884 and 100755187 and 100773930 and 100756094 and 100768315 and 100774299 or 100762500 and 100752884 and 100765359 and 100756094 and 100768315 and 100765179 and 100754134 and 100773930 or 100762500 and 100752884 and 100754134 and 100763970 and 100755187 and 100763093 and 100756094 and 100768315 or 100762500 and 100752884 and 100756094 and 100774299 and 100754134 and 100755187 and 100768315 and 100773930 or 100762500 and 100752884 and 100774299 and 100754134 and 100755187 and 100768315 and 100774665 and 100773930 or 100762500 and 100752884 and 100755187 and 100763093 and 100756094 and 100768315 and 100754134 and 100774299 or 100762500 and 100754134 and 100752884 and 100765359 and 100763093 and 100765179 and 100768315 and 100774665 or 100762500 and 100752884 and 100755187 and 100763093 and 100765359 and 100756094 and 100768315 and 100754134 or 100762500 and 100752884 and 100756094 and 100765179 and 100763970 and 100754134 and 100768315 and 100773930 or 100762500 and 100752884 and 100756094 and 100763970 and 100755187 and 100773930 and 100768315 and 100754134 or 100762500 and 100754134 and 100752884 and 100763970 and 100763093 and 100756094 and 100765179 and 100768315 or 100762500 and 100754134 and 100752884 and 100755187 and 100756094 and 100768315 and 100763970 and 100773930 or 100762500 and 100754134 and 100752884 and 100763970 and 100765179 and 100773930 and 100768315 and 100774665 or 100762500 and 100752884 and 100755187 and 100756094 and 100768315 and 100754134 and 100774299 and 100773930 or 100762500 and 100752884 and 100765359 and 100763093 and 100756094 and 100765179 and 100754134 and 100768315 or 100762500 and 100752884 and 100754134 and 100755187 and 100773930 and 100768315 and 100763970 and 100774665 or 100762500 and 100752884 and 100763093 and 100765359 and 100765179 and 100754134 and 100768315 and 100774665 or 100762500 and 100752884 and 100765359 and 100756094 and 100765179 and 100754134 and 100768315 and 100773930 or 100762500 and 100754134 and 100752884 and 100755187 and 100768315 and 100774299 and 100773930 and 100774665 or 100762500 and 100752884 and 100765359 and 100756094 and 100768315 and 100765179 and 100754134 and 100773930 or 100762500 and 100752884 and 100765359 and 100756094 and 100754134 and 100755187 and 100773930 and 100768315 or 100762500 and 100754134 and 100752884 and 100765359 and 100755187 and 100773930 and 100768315 and 100774665 or 100762500 and 100752884 and 100765359 and 100754134 and 100755187 and 100773930 and 100768315 and 100774665 or 100762500 and 100752884 and 100763970 and 100773930 and 100768315 and 100765179 and 100754134 and 100774665 or 100762500 and 100754134 and 100752884 and 100763970 and 100755187 and 100768315 and 100773930 and 100774665 or 100762500 and 100752884 and 100765359 and 100763093 and 100768315 and 100765179 and 100754134 and 100774665 or 100762500 and 100752884 and 100763970 and 100765179 and 100754134 and 100768315 and 100774665 and 100773930 or 100762500 and 100752884 and 100765359 and 100755187 and 100768315 and 100754134 and 100774665 and 100773930 or 100762500 and 100752884 and 100765359 and 100756094 and 100755187 and 100768315 and 100754134 and 100773930 or 100762500 and 100752884 and 100754134 and 100763093 and 100768315 and 100765179 and 100774299 and 100774665 or 100762500 and 100752884 and 100763970 and 100773930 and 100756094 and 100768315 and 100765179 and 100754134 or 100762500 and 100754134 and 100752884 and 100765359 and 100756094 and 100765179 and 100768315 and 100773930 or 100762500 and 100752884 and 100763970 and 100768315 and 100765179 and 100754134 and 100773930 and 100774665 or 100762500 and 100752884 and 100763970 and 100755187 and 100773930 and 100756094 and 100768315 and 100754134 or 100762500 and 100754134 and 100752884 and 100763970 and 100755187 and 100763093 and 100756094 and 100768315 or 100762500 and 100752884 and 100754134 and 100763970 and 100755187 and 100768315 and 100773930 and 100774665 or 100762500 and 100754134 and 100752884 and 100765359 and 100765179 and 100768315 and 100774665 and 100773930 or 100762500 and 100752884 and 100754134 and 100756094 and 100768315 and 100765179 and 100774299 and 100773930 or 100762500 and 100752884 and 100754134 and 100763970 and 100755187 and 100773930 and 100768315 and 100774665 or 100762500 and 100752884 and 100755187 and 100763093 and 100765359 and 100768315 and 100754134 and 100774665 or 100762500 and 100752884 and 100773930 and 100765359 and 100756094 and 100768315 and 100765179 and 100754134 or 100762500 and 100754134 and 100752884 and 100763970 and 100763093 and 100765179 and 100768315 and 100774665 or 100762500 and 100752884 and 100754134 and 100755187 and 100763093 and 100756094 and 100768315 and 100763970 or 100762500 and 100754134 and 100752884 and 100755187 and 100763093 and 100756094 and 100768315 and 100774299 or 100762500 and 100752884 and 100773930 and 100768315 and 100765179 and 100754134 and 100763970 and 100774665 or 100762500 and 100752884 and 100755187 and 100768315 and 100754134 and 100774299 and 100773930 and 100774665 or 100762500 and 100754134 and 100752884 and 100765359 and 100755187 and 100756094 and 100768315 and 100773930 or 100762500 and 100752884 and 100765359 and 100754134 and 100755187 and 100763093 and 100756094 and 100768315 or 100762500 and 100752884 and 100773930 and 100768315 and 100765179 and 100754134 and 100774299 and 100774665 or 100762500 and 100752884 and 100756094 and 100768315 and 100765179 and 100754134 and 100774299 and 100773930 or 100762500 and 100752884 and 100765359 and 100765179 and 100754134 and 100773930 and 100768315 and 100774665 or 100762500 and 100754134 and 100752884 and 100755187 and 100763093 and 100765359 and 100756094 and 100768315 or 100762500 and 100754134 and 100752884 and 100765179 and 100763970 and 100773930 and 100768315 and 100774665 or 100762500 and 100752884 and 100755187 and 100756094 and 100768315 and 100754134 and 100763970 and 100773930 or 100762500 and 100754134 and 100752884 and 100773930 and 100768315 and 100765179 and 100774299 and 100774665 or 100762500 and 100752884 and 100765359 and 100755187 and 100773930 and 100768315 and 100754134 and 100774665 or 100762500 and 100752884 and 100774299 and 100754134 and 100755187 and 100773930 and 100768315 and 100774665 or 100762500 and 100754134 and 100752884 and 100755187 and 100773930 and 100765359 and 100756094 and 100768315 or 100762500 and 100752884 and 100763970 and 100756094 and 100768315 and 100765179 and 100754134 and 100773930 or 100762500 and 100752884 and 100763970 and 100755187 and 100763093 and 100768315 and 100754134 and 100774665 or 100762500 and 100752884 and 100765359 and 100768315 and 100765179 and 100754134 and 100773930 and 100774665 or 100762500 and 100752884 and 100765359 and 100763093 and 100765179 and 100754134 and 100768315 and 100774665 or 100762500 and 100752884 and 100754134 and 100773930 and 100756094 and 100768315 and 100765179 and 100774299 or 100762500 and 100754134 and 100752884 and 100755187 and 100763093 and 100768315 and 100763970 and 100774665 or 100762500 and 100754134 and 100752884 and 100763093 and 100765359 and 100756094 and 100765179 and 100768315 or 100762500 and 100752884 and 100765359 and 100755187 and 100768315 and 100754134 and 100774665 and 100773930 or 100762500 and 100752884 and 100765359 and 100763093 and 100756094 and 100768315 and 100765179 and 100754134 or 100762500 and 100752884 and 100754134 and 100755187 and 100763093 and 100768315 and 100774299 and 100774665 or 100762500 and 100752884 and 100763093 and 100765359 and 100756094 and 100768315 and 100765179 and 100754134 or 100762500 and 100754134 and 100752884 and 100763093 and 100765359 and 100765179 and 100768315 and 100774665 or 100762500 and 100752884 and 100756094 and 100765179 and 100763970 and 100754134 and 100773930 and 100768315 or 100762500 and 100752884 and 100754134 and 100755187 and 100763093 and 100765359 and 100768315 and 100774665 or 100762500 and 100752884 and 100765359 and 100755187 and 100763093 and 100756094 and 100768315 and 100754134 or 100762500 and 100754134 and 100752884 and 100755187 and 100773930 and 100765359 and 100768315 and 100774665 or 100762500 and 100752884 and 100754134 and 100768315 and 100765179 and 100774299 and 100773930 and 100774665 or 100762500 and 100752884 and 100765359 and 100765179 and 100754134 and 100773930 and 100768315 and 100774665 or 100762500 and 100752884 and 100765359 and 100756094 and 100765179 and 100754134 and 100768315 and 100773930 or 100762500 and 100752884 and 100765359 and 100756094 and 100765179 and 100754134 and 100773930 and 100768315 or 100762500 and 100752884 and 100773930 and 100756094 and 100768315 and 100765179 and 100754134 and 100763970 or 100762500 and 100752884 and 100765359 and 100755187 and 100763093 and 100768315 and 100754134 and 100774665 or 100762500 and 100752884 and 100754134 and 100773930 and 100768315 and 100765179 and 100774299 and 100774665 or 100762500 and 100752884 and 100763970 and 100763093 and 100765179 and 100754134 and 100768315 and 100774665 or 100762500 and 100752884 and 100773930 and 100756094 and 100768315 and 100765179 and 100754134 and 100774299 or 100762500 and 100752884 and 100755187 and 100773930 and 100756094 and 100768315 and 100754134 and 100774299 or 100762500 and 100754134 and 100752884 and 100765359 and 100755187 and 100763093 and 100756094 and 100768315 or 100762500 and 100752884 and 100763093 and 100756094 and 100768315 and 100765179 and 100754134 and 100774299 or 100762500 and 100752884 and 100763970 and 100755187 and 100763093 and 100756094 and 100768315 and 100754134 or 100762500 and 100752884 and 100765359 and 100756094 and 100755187 and 100768315 and 100754134 and 100773930 or 100762500 and 100754134 and 100752884 and 100755187 and 100765359 and 100768315 and 100773930 and 100774665 or 100762500 and 100754134 and 100752884 and 100756094 and 100765179 and 100763970 and 100768315 and 100773930 or 100762500 and 100752884 and 100765359 and 100768315 and 100765179 and 100754134 and 100773930 and 100774665 or 100762500 and 100754134 and 100752884 and 100763093 and 100756094 and 100765179 and 100763970 and 100768315 or 100762500 and 100754134 and 100752884 and 100763970 and 100756094 and 100765179 and 100768315 and 100773930 or 100762500 and 100752884 and 100768315 and 100765179 and 100754134 and 100763970 and 100773930 and 100774665 or 100762500 and 100752884 and 100765359 and 100773930 and 100756094 and 100768315 and 100765179 and 100754134 or 100762500 and 100754134 and 100752884 and 100755187 and 100763093 and 100756094 and 100768315 and 100763970 or 100762500 and 100754134 and 100752884 and 100755187 and 100756094 and 100768315 and 100774299 and 100773930 or 100762500 and 100754134 and 100752884 and 100755187 and 100768315 and 100763970 and 100773930 and 100774665 or 100762500 and 100752884 and 100754134 and 100755187 and 100763093 and 100756094 and 100768315 and 100774299 or 100762500 and 100752884 and 100756094 and 100768315 and 100765179 and 100754134 and 100763970 and 100773930 or 100762500 and 100752884 and 100763093 and 100756094 and 100768315 and 100765179 and 100754134 and 100763970 or 100762500 and 100754134 and 100752884 and 100763970 and 100755187 and 100773930 and 100756094 and 100768315 or 100762500 and 100752884 and 100765359 and 100756094 and 100755187 and 100773930 and 100768315 and 100754134 or 100762500 and 100754134 and 100752884 and 100765359 and 100755187 and 100763093 and 100768315 and 100774665 or 100762500 and 100752884 and 100756094 and 100763970 and 100754134 and 100755187 and 100773930 and 100768315)

2. N-acetylneuraminate transport into lysososme (ACNAMlt)
   proton [cytosol] + N-acetylneuraminate [cytosol] ⇌ proton [lysosome] + N-acetylneuraminate [lysosome]
   Genes: 100757887

3. glucuronate transport into lysososme (GLCURtly)
   proton [cytosol] + D-glucuronate [cytosol] ⇌ proton [lysosome] + D-glucuronate [lysosome]
   Genes: 100757887

4. 7-glutamyl-10FTHF transport, lysosomal (10FTHF7GLUtl)
   10-formyltetrahydrofolate-[Glu](7) [cytosol] → 10-formyltetrahydrofolate-[Glu](7) [lysosome]

5. 10-Formyltetrahydrofolate lysosomal transport via diffusion (10FTHFtl)
   10-Formyltetrahydrofolate [cytosol] ⇌ 10-Formyltetrahydrofolate [lysosome]

6. 7-glutamyl-DHF transport, lysosomal (7DHFtl)
   heptaglutamyl folate (DHF) [cytosol] → heptaglutamyl folate (DHF) [lysosome]

7. 7-glutamyl-THF transport, lysosomal (7THFtl)
   heptaglutamyl folate (THF) [cytosol] → heptaglutamyl folate (THF) [lysosome]

8. acgagbside hs intracellular transport (ACGAGBSIDEtl)
   alpha GalNAc globoside [cytosol] ⇌ alpha GalNAc globoside [lysosome]

9. N-acetyl-glucosamine lysosomal efflux (ACGAMtly)
   N-acetyl-D-glucosamine [lysosome] ⇌ N-acetyl-D-glucosamine [cytosol]

10. choline phosphate intracellular transport (CHOLPtl)
   choline phosphate(1-) [cytosol] ⇌ choline phosphate(1-) [lysosome]

11. dihydrofolate reversible lysosomal transport (DHFtl)
   7,8-Dihydrofolate [cytosol] ⇌ 7,8-Dihydrofolate [lysosome]

12. digalside hs intracellular transport (DIGALSIDEtl)
   Digalactosylceramide [cytosol] ⇌ Digalactosylceramide [lysosome]

13. L-fucose efflux from lysosome (FUCtly)
   L-fucose [lysosome] → L-fucose [cytosol]

14. galgluside hs intracellular transport (GALGLUSIDEtl)
   galactosyl glucosyl ceramide [cytosol] ⇌ galactosyl glucosyl ceramide [lysosome]

15. galactose efflux from lysosome (GALtly)
   D-Galactose [lysosome] → D-Galactose [cytosol]

16. globoside intracellular transport (GBSIDEtl)
   globoside [cytosol] ⇌ globoside [lysosome]

17. glucose efflux from lysosome (GLCtly)
   D-glucose [lysosome] → D-glucose [cytosol]

18. Glutamate transport, lysosomal (GLUt7l)
   L-glutamate(1-) [lysosome] → L-glutamate(1-) [cytosol]

19. H2O transport, lysosomal (H2Otly)
   H2O [cytosol] ⇌ H2O [lysosome]

20. hyaluronan transport, extracellular to lysosome (HAtly), EC 3.2.1.35
   hyaluronan [extracellular space] → hyaluronan [lysosome]

21. keratan sulfate II (core 2) transport, extracellular to lysosome (KSII_CORE2tly)
   keratan sulfate II (core 2-linked) [extracellular space] → keratan sulfate II (core 2-linked) [lysosome]

22. keratan sulfate II (core 4) transport, extracellular to lysosome (KSII_CORE4tly)
   keratan sulfate II (core 4-linked) [extracellular space] → keratan sulfate II (core 4-linked) [lysosome]

23. keratan sulfate I transport, extracellular to lysosome (KSItly)
   keratan sulfate I [extracellular space] → keratan sulfate I [lysosome]

24. mannose efflux from lysosome (MANtly)
   D-Mannose [lysosome] → D-Mannose [cytosol]

25. n2m2nmasn transport, extracellular to lysosome (N2M2NMASNtly)
   N-Acetyl-beta-D-glucosaminyl-1,2-alpha-D-mannosyl-1,3-(N-acetyl-beta-D-glucosaminyl-1,2-alpha-D-mannosyl-1,6)-(N-acetyl-beta-D-glucosaminyl-1,4)-beta-D-mannosyl-1,4-N-acetyl-beta-D-glucosaminyl-R [extracellular space] → N-Acetyl-beta-D-glucosaminyl-1,2-alpha-D-mannosyl-1,3-(N-acetyl-beta-D-glucosaminyl-1,2-alpha-D-mannosyl-1,6)-(N-acetyl-beta-D-glucosaminyl-1,4)-beta-D-mannosyl-1,4-N-acetyl-beta-D-glucosaminyl-R [lysosome]

26. Vesicular transport (r1052)
   cholesterol [lysosome] ⇌ cholesterol [cytosol]

27. fatty acid intracellular transport (Rtotaltl)
   R total [cytosol] ⇌ R total [lysosome]

28. s2l2fn2m2masn transport, extracellular to lysosome (S2L2FN2M2MASNtly)
   PA6 [extracellular space] → PA6 [lysosome]

29. sgalside hs intracellular transport (SGALSIDEtl)
   sulfatide galactocerebroside [cytosol] ⇌ sulfatide galactocerebroside [lysosome]

30. Sulfate transport (lysosome) (SO4tl)
   sulfate [lysosome] ⇌ sulfate [cytosol]

31. sphingosine intracellular transport (SPHINGStl)
   sphingosine(1+) [cytosol] ⇌ sphingosine(1+) [lysosome]

32. sphingomyelin intracellular transport (SPHMYLNtl)
   sphingomyelin betaine [cytosol] ⇌ sphingomyelin betaine [lysosome]

33. 5,6,7,8-Tetrahydrofolate transport, diffusion, lysosomal (THFtl)
   5,6,7,8-Tetrahydrofolate [cytosol] ⇌ 5,6,7,8-Tetrahydrofolate [lysosome]

34. udpacgal intracellular transport (UDPACGALtl)
   UDP-N-acetyl-D-galactosamine(2-) [cytosol] ⇌ UDP-N-acetyl-D-galactosamine(2-) [lysosome]

35. udp intracellular transport (UDPtl)
   UDP [cytosol] ⇌ UDP [lysosome]